# Biotin metabolism - Chryseobacterium sp. Y16C
KEGG pathway chrt00780
Organism: Chryseobacterium sp. Y16C (Prokaryotes > Bacteria > Bacteroidota > Chryseobacterium)
Genes are placed on KEGG's reference pathway by orthology. The organism may not use every step.
Only part of this genome's gene assignments is listed here.
Class: Metabolism > Metabolism of cofactors and vitamins

Biotin biosynthesis, pimeloyl-ACP/CoA => biotin (module M00123, complete in this genome)
1) Pimeloyl-[acyl-carrier protein] => 8-Amino-7-oxononanoate. Reaction R10124.
2) New starting compound: Pimeloyl-CoA => 8-Amino-7-oxononanoate. Reaction R03210.
3) 8-Amino-7-oxononanoate => 7,8-Diaminononanoate. S-Adenosyl-L-methionine + 8-Amino-7-oxononanoate <=> S-Adenosyl-4-methylthio-2-oxobutanoate + 7,8-Diaminononanoate (R03231, EC 2.6.1.62). Catalysed by adenosylmethionine---8-amino-7-oxononanoate aminotransferase: bioA (MKS83_03140).
4) 7,8-Diaminononanoate => Dethiobiotin. ATP + 7,8-Diaminononanoate + CO2 <=> ADP + Orthophosphate + Dethiobiotin (R03182, EC 6.3.3.3). Catalysed by dethiobiotin synthetase: bioD (MKS83_03130).
5) Dethiobiotin => Biotin. Dethiobiotin + Sulfur donor + 2 S-Adenosyl-L-methionine + 2 e- + 2 H+ <=> Biotin + 2 L-Methionine + 2 5'-Deoxyadenosine (R01078, EC 2.8.1.6). Catalysed by biotin synthase: bioB (MKS83_03135).

Further reactions
- 8-Amino-7-(carboxyamino)nonanoate => Dethiobiotin. 8-Amino-7-(carboxyamino)nonanoate + ATP <=> Dethiobiotin + ADP + Orthophosphate (R12934, EC 6.3.3.3). Catalysed by dethiobiotin synthetase: bioD.

Modules complete in this genome
- Biotin biosynthesis, pimeloyl-ACP/CoA => biotin (M00123)
